sucrose degradation III in an organism or community that the file does not name
Subsystem of Oxford Tomato Core Model (cropsinsilico/ODE_FBA_Photosynthesis2021), a genome-scale metabolic model of an organism or community that the file does not name. It holds 9 reactions.

1. 3.2.1.48-RXN:NIL, EC 3.2.1.26
   Sucrose + H2O → beta-D-Glucose + FRU  (vacuole)

2. PHOSPHOGLUCMUT-RXN:|Phosphoglucomutase|, EC 5.4.2.2
   GLC-1-P ⇌ GLC-6-P  (plastid)

3. PGLUCISOM-RXN:Glucose-6-phosphate isomerase, EC 5.3.1.9
   GLC-6-P ⇌ FRUCTOSE-6P  (plastid)

4. 3.2.1.48-RXN:NIL, EC 3.2.1.26
   Sucrose + H2O → beta-D-Glucose + FRU  (cytoplasm)

5. FRUCTOKINASE-RXN:Fructokinase, EC 2.7.1.4
   0.65 ATP + 0.35 aATP + FRU → 0.5 aADP + 0.5 ADP + FRUCTOSE-6P + 0.85 H+  (cytoplasm)

6. PGLUCISOM-RXN:Glucose-6-phosphate isomerase, EC 5.3.1.9
   GLC-6-P ⇌ FRUCTOSE-6P  (cytoplasm)

7. PHOSPHOGLUCMUT-RXN:|Phosphoglucomutase|, EC 5.4.2.2
   GLC-1-P ⇌ GLC-6-P  (cytoplasm)

8. GLUC1PURIDYLTRANS-RXN:UTP--glucose-1-phosphate uridylyltransferase, EC 2.7.7.9
   0.85 H+ + GLC-1-P + 0.5 aUTP + 0.5 UTP ⇌ 0.35 aPPI + 0.65 PPi + UDP_GLUCOSE  (cytoplasm)

9. SUCROSE-SYNTHASE-RXN:Sucrose synthase, EC 2.4.1.13
   Sucrose + 0.5 H+ + 0.5 aUDP + 0.5 UDP → UDP_GLUCOSE + FRU  (cytoplasm)